CHCC6086 (Chrats-Melkonian/mi_cheese): Fatty acid synthesis
Organism: an organism or community that the file does not name
12 reactions and 7 genes.
The model file names no subsystems; reactions are grouped by the subsystem or pathway that their identifiers have in BiGG, VMH, KEGG or MetaCyc, so a group may be only a fragment of its pathway.

1. Fatty acid biosynthesis (n-C10:0)
   Acetoacetyl-ACP + 11 H+ + 3 Malonyl-[acyl-carrier protein] + 8 Nicotinamide adenine dinucleotide phosphate - reduced → 3 Acyl carrier protein + 3 CO2 + Decanoyl-ACP (n-C10:0ACP) + 4 H2O + 8 Nicotinamide adenine dinucleotide phosphate  (cytosol)
   Genes: CHCC6086_ID_8_64 or (CHCC6086_ID_23_57 and CHCC6086_ID_8_64)

2. Fatty acid biosynthesis (n-C12:0)
   Decanoyl-ACP (n-C10:0ACP) + 3 H+ + Malonyl-[acyl-carrier protein] + 2 Nicotinamide adenine dinucleotide phosphate - reduced → Acyl carrier protein + CO2 + Dodecanoyl-ACP (n-C12:0ACP) + H2O + 2 Nicotinamide adenine dinucleotide phosphate  (cytosol)
   Genes: CHCC6086_ID_8_64 or (CHCC6086_ID_23_57 and CHCC6086_ID_8_64)

3. Fatty acid biosynthesis (n-C14:0)
   Dodecanoyl-ACP (n-C12:0ACP) + 3 H+ + Malonyl-[acyl-carrier protein] + 2 Nicotinamide adenine dinucleotide phosphate - reduced → Acyl carrier protein + CO2 + H2O + Myristoyl-ACP (n-C14:0ACP) + 2 Nicotinamide adenine dinucleotide phosphate  (cytosol)
   Genes: CHCC6086_ID_8_64 or (CHCC6086_ID_23_57 and CHCC6086_ID_8_64)

4. Fatty acid biosynthesis (n-C16:0)
   3 H+ + Malonyl-[acyl-carrier protein] + Myristoyl-ACP (n-C14:0ACP) + 2 Nicotinamide adenine dinucleotide phosphate - reduced → Acyl carrier protein + CO2 + H2O + 2 Nicotinamide adenine dinucleotide phosphate + Palmitoyl-ACP (n-C16:0ACP)  (cytosol)
   Genes: CHCC6086_ID_8_64 or (CHCC6086_ID_23_57 and CHCC6086_ID_8_64)

5. Fatty acid biosynthesis (n-C18:0)
   3 H+ + Malonyl-[acyl-carrier protein] + 2 Nicotinamide adenine dinucleotide phosphate - reduced + Palmitoyl-ACP (n-C16:0ACP) → Acyl carrier protein + CO2 + H2O + 2 Nicotinamide adenine dinucleotide phosphate + Octadecanoyl-ACP (n-C18:0ACP)  (cytosol)
   Genes: CHCC6086_ID_8_64 or (CHCC6086_ID_23_57 and CHCC6086_ID_8_64)

6. Fatty acid biosynthesis (n-C18:1)
   2 H+ + Malonyl-[acyl-carrier protein] + Nicotinamide adenine dinucleotide phosphate - reduced + Palmitoyl-ACP (n-C16:0ACP) → Acyl carrier protein + CO2 + H2O + Nicotinamide adenine dinucleotide phosphate + Cis-octadec-11-enoyl-[acyl-carrier protein] (n-C18:1)  (cytosol)
   Genes: CHCC6086_ID_8_64 or (CHCC6086_ID_23_57 and CHCC6086_ID_8_64)

7. KAS HP2
   2 H+ + Malonyl-[acyl-carrier protein] + Nicotinamide adenine dinucleotide phosphate - reduced + Palmitoyl-ACP (n-C16:0ACP) → (R)-3-Hydroxyoctadecanoyl-[acyl-carrier protein] + Acyl carrier protein + CO2 + Nicotinamide adenine dinucleotide phosphate  (cytosol)
   Genes: CHCC6086_ID_8_64 or (CHCC6086_ID_23_57 and CHCC6086_ID_8_64)

8. Fatty acid biosynthesis (n-C16:1)
   2 H+ + Malonyl-[acyl-carrier protein] + Myristoyl-ACP (n-C14:0ACP) + Nicotinamide adenine dinucleotide phosphate - reduced → Acyl carrier protein + CO2 + H2O + Cis-hexadec-9-enoyl-[acyl-carrier protein] (n-C16:1) + Nicotinamide adenine dinucleotide phosphate  (cytosol)
   Genes: CHCC6086_ID_8_64 or (CHCC6086_ID_23_57 and CHCC6086_ID_8_64)

9. KAS HP
   2 H+ + Malonyl-[acyl-carrier protein] + Myristoyl-ACP (n-C14:0ACP) + Nicotinamide adenine dinucleotide phosphate - reduced → R-3-hydroxypalmitoyl-[acyl-carrier protein] + Acyl carrier protein + CO2 + Nicotinamide adenine dinucleotide phosphate  (cytosol)
   Genes: CHCC6086_ID_8_64 or (CHCC6086_ID_23_57 and CHCC6086_ID_8_64)

10. Fatty acid biosynthesis (n-C14:1)
   Dodecanoyl-ACP (n-C12:0ACP) + 2 H+ + Malonyl-[acyl-carrier protein] + Nicotinamide adenine dinucleotide phosphate - reduced → Acyl carrier protein + CO2 + H2O + Nicotinamide adenine dinucleotide phosphate + Cis-tetradec-7-enoyl-[acyl-carrier protein] (n-C14:1)  (cytosol)
   Genes: CHCC6086_ID_8_64 or (CHCC6086_ID_23_57 and CHCC6086_ID_8_64)

11. B-ketoacyl synthetase (n-C18:1)
   Acetyl-CoA + 22 H+ + 8 Malonyl-CoA + 15 Nicotinamide adenine dinucleotide phosphate - reduced → 8 CO2 + 9 Coenzyme A + 7 H2O + 15 Nicotinamide adenine dinucleotide phosphate + Octadecenoate (n-C18:1)  (cytosol)
   Genes: CHCC6086_ID_23_76 or (CHCC6086_ID_23_74 and CHCC6086_ID_23_76 and CHCC6086_ID_23_77) or (CHCC6086_ID_23_76 and CHCC6086_ID_23_77 and CHCC6086_ID_25_89 and CHCC6086_ID_6_203)

12. B-ketoacyl synthetase (n-C16:1)
   Acetyl-CoA + 19 H+ + 7 Malonyl-CoA + 13 Nicotinamide adenine dinucleotide phosphate - reduced → 7 CO2 + 8 Coenzyme A + 6 H2O + Hexadecenoate (n-C16:1) + 13 Nicotinamide adenine dinucleotide phosphate  (cytosol)
   Genes: CHCC6086_ID_23_76 or (CHCC6086_ID_23_74 and CHCC6086_ID_23_76 and CHCC6086_ID_23_77) or (CHCC6086_ID_23_76 and CHCC6086_ID_23_77 and CHCC6086_ID_25_89 and CHCC6086_ID_6_203)